A KEGG organism pathway
Organism: Bradyrhizobium quebecense (Prokaryotes > Bacteria > Alphaproteobacteria > Bradyrhizobium)
Projected from a reference pathway through KEGG orthologs, so not all of it need apply to this organism.

## Reaction sequence 1
Step 1: Pyruvate => (S)-2-Acetolactate. (S)-2-Acetolactate + CO2 <=> 2 Pyruvate (R00226, EC 2.2.1.6). Catalysed by acetolactate synthase I/II/III large subunit: J4P68_0008160, J4P68_0010305, J4P68_0010655, J4P68_0032010, J4P68_0035465; acetolactate synthase I/III small subunit: ilvN (J4P68_0008150).
Step 2: (S)-2-Acetolactate <=> 3-Hydroxy-3-methyl-2-oxobutanoic acid (R05071, EC 1.1.1.86). Catalysed by ketol-acid reductoisomerase: ilvC (J4P68_0008130).
Step 3: 3-Hydroxy-3-methyl-2-oxobutanoic acid => (R)-2,3-Dihydroxy-3-methylbutanoate. (R)-2,3-Dihydroxy-3-methylbutanoate + NADP+ <=> 3-Hydroxy-3-methyl-2-oxobutanoic acid + NADPH + H+ (R04440, EC 1.1.1.86). Catalysed by ketol-acid reductoisomerase: ilvC.
- Alternative to steps 2-3: (S)-2-Acetolactate => (R)-2,3-Dihydroxy-3-methylbutanoate. (R)-2,3-Dihydroxy-3-methylbutanoate + NADP+ <=> (S)-2-Acetolactate + NADPH + H+ (R04439, EC 1.1.1.86). Catalysed by ketol-acid reductoisomerase: ilvC.
Step 4: (R)-2,3-Dihydroxy-3-methylbutanoate => 3-Methyl-2-oxobutanoic acid. (R)-2,3-Dihydroxy-3-methylbutanoate <=> 3-Methyl-2-oxobutanoic acid + H2O (R04441, EC 4.2.1.9). Catalysed by dihydroxy-acid dehydratase: ilvD (J4P68_0033305), ilvD (J4P68_0038600).
Step 5: 3-Methyl-2-oxobutanoic acid <=> L-Valine. L-Valine + 2-Oxoglutarate <=> 3-Methyl-2-oxobutanoic acid + L-Glutamate (R01214, EC 2.6.1.42). Catalysed by branched-chain amino acid aminotransferase: J4P68_0011800.
Step 6: New starting compound: 2-Oxobutanoate => (S)-2-Aceto-2-hydroxybutanoate. Pyruvate + 2-Oxobutanoate <=> (S)-2-Aceto-2-hydroxybutanoate + CO2 (R08648, EC 2.2.1.6). Catalysed by acetolactate synthase I/II/III large subunit: J4P68_0008160, J4P68_0010305, J4P68_0010655, J4P68_0032010, J4P68_0035465; acetolactate synthase I/III small subunit: ilvN.
Step 7: (S)-2-Aceto-2-hydroxybutanoate <=> (R)-3-Hydroxy-3-methyl-2-oxopentanoate (R05069, EC 1.1.1.86). Catalysed by ketol-acid reductoisomerase: ilvC.
Step 8: (R)-3-Hydroxy-3-methyl-2-oxopentanoate => (R)-2,3-Dihydroxy-3-methylpentanoate. (R)-2,3-Dihydroxy-3-methylpentanoate + NADP+ <=> (R)-3-Hydroxy-3-methyl-2-oxopentanoate + NADPH + H+ (R05068, EC 1.1.1.86). Catalysed by ketol-acid reductoisomerase: ilvC.
Step 9: (R)-2,3-Dihydroxy-3-methylpentanoate => (S)-3-Methyl-2-oxopentanoic acid. (R)-2,3-Dihydroxy-3-methylpentanoate <=> (S)-3-Methyl-2-oxopentanoic acid + H2O (R05070, EC 4.2.1.9). Catalysed by dihydroxy-acid dehydratase: ilvD.
Step 10: (S)-3-Methyl-2-oxopentanoic acid <=> L-Isoleucine. L-Isoleucine + 2-Oxoglutarate <=> (S)-3-Methyl-2-oxopentanoic acid + L-Glutamate (R02199, EC 2.6.1.42). Catalysed by branched-chain amino acid aminotransferase: J4P68_0011800.

## Reaction sequence 2
Step 1: Oxaloacetate + Acetyl-CoA => Citrate. Citrate + CoA <=> Acetyl-CoA + H2O + Oxaloacetate (R00351, EC 2.3.3.1). Catalysed by citrate synthase: gltA (J4P68_0000800), J4P68_0021335, J4P68_0021340.
Step 2: Citrate => Isocitrate. Citrate <=> cis-Aconitate + H2O (R01325, EC 4.2.1.3). Catalysed by aconitate hydratase A / 2-methylisocitrate dehydratase: acnA (J4P68_0018300). Then: Isocitrate <=> cis-Aconitate + H2O (R01900, EC 4.2.1.3). Catalysed by aconitate hydratase A / 2-methylisocitrate dehydratase: acnA. Alternatively: Citrate <=> Isocitrate (R01324, EC 4.2.1.3). Catalysed by aconitate hydratase A / 2-methylisocitrate dehydratase: acnA.
Step 3: Isocitrate => 2-Oxoglutarate. Isocitrate + NADP+ <=> Oxalosuccinate + NADPH + H+ (R01899, EC 1.1.1.42). Catalysed by isocitrate dehydrogenase: J4P68_0005525. Then: Oxalosuccinate <=> 2-Oxoglutarate + CO2 (R00268, EC 1.1.1.42). Catalysed by isocitrate dehydrogenase: J4P68_0005525. Alternatively: Isocitrate + NADP+ <=> 2-Oxoglutarate + CO2 + NADPH + H+ (R00267, EC 1.1.1.42). Catalysed by isocitrate dehydrogenase: J4P68_0005525.

## Reaction sequence 3
Step 1: L-Glutamate => N-Acetyl-L-glutamate. Acetyl-CoA + L-Glutamate <=> CoA + N-Acetyl-L-glutamate (R00259, EC 2.3.1.1). Catalysed by glutamate N-acetyltransferase / amino-acid N-acetyltransferase: argJ (J4P68_0021180).
Step 2: N-Acetyl-L-glutamate => N-Acetyl-L-glutamate 5-phosphate. ATP + N-Acetyl-L-glutamate <=> ADP + N-Acetyl-L-glutamate 5-phosphate (R02649, EC 2.7.2.8). Catalysed by acetylglutamate kinase: argB (J4P68_0016600).
Step 3: N-Acetyl-L-glutamate 5-phosphate => N-Acetyl-L-glutamate 5-semialdehyde. N-Acetyl-L-glutamate 5-semialdehyde + Orthophosphate + NADP+ <=> N-Acetyl-L-glutamate 5-phosphate + NADPH + H+ (R03443, EC 1.2.1.38). Catalysed by N-acetyl-gamma-glutamyl-phosphate reductase: argC (J4P68_0038285), argC (J4P68_0038295).
Step 4: N-Acetyl-L-glutamate 5-semialdehyde => N-Acetylornithine. N-Acetylornithine + 2-Oxoglutarate <=> N-Acetyl-L-glutamate 5-semialdehyde + L-Glutamate (R02283, EC 2.6.1.11). Catalysed by acetylornithine/N-succinyldiaminopimelate aminotransferase: J4P68_0015665, J4P68_0039280.
Step 5: N-Acetylornithine => L-Ornithine. N-Acetylornithine + H2O <=> Acetate + L-Ornithine (R00669, EC 3.5.1.16). Catalysed by acetylornithine deacetylase: argE (J4P68_0003305), J4P68_0004705, J4P68_0009835, J4P68_0037455. Alternatively: N-Acetylornithine + L-Glutamate <=> L-Ornithine + N-Acetyl-L-glutamate (R02282, EC 2.3.1.35). Catalysed by glutamate N-acetyltransferase / amino-acid N-acetyltransferase: argJ.

## Reaction sequence 4
Step 1: 3-Methyl-2-oxobutanoic acid + Acetyl-CoA => alpha-Isopropylmalate. alpha-Isopropylmalate + CoA <=> Acetyl-CoA + 3-Methyl-2-oxobutanoic acid + H2O (R01213, EC 2.3.3.13). Catalysed by 2-isopropylmalate synthase: J4P68_0007910, cimA (J4P68_0035345).
Step 2: alpha-Isopropylmalate => (2R,3S)-3-Isopropylmalate. alpha-Isopropylmalate <=> 2-Isopropylmaleate + H2O (R03968, EC 4.2.1.33). Catalysed by 3-isopropylmalate/(R)-2-methylmalate dehydratase large subunit: leuC (J4P68_0018425), leuC (J4P68_0028490); 3-isopropylmalate/(R)-2-methylmalate dehydratase small subunit: leuD (J4P68_0018465), leuD (J4P68_0028495). Then: (2R,3S)-3-Isopropylmalate <=> 2-Isopropylmaleate + H2O (R04001, EC 4.2.1.33). Catalysed by 3-isopropylmalate/(R)-2-methylmalate dehydratase large subunit: leuC; 3-isopropylmalate/(R)-2-methylmalate dehydratase small subunit: leuD.
Step 3: (2R,3S)-3-Isopropylmalate => 4-Methyl-2-oxopentanoate. (2R,3S)-3-Isopropylmalate + NAD+ <=> (2S)-2-Isopropyl-3-oxosuccinate + NADH + H+ (R04426, EC 1.1.1.85). Catalysed by 3-isopropylmalate dehydrogenase: leuB (J4P68_0018515), leuB (J4P68_0028500), J4P68_0031110. Then: 4-Methyl-2-oxopentanoate + CO2 <=> (2S)-2-Isopropyl-3-oxosuccinate (R01652). Non-enzymatic.

## Reaction sequence 5 (genes listed for only part of it)
Step 1: Pyruvate => (R)-2-Methylmalate. Reaction R07399. No gene is listed for this step.
Step 2: (R)-2-Methylmalate => 2-Methylmaleate. (R)-2-Methylmalate <=> 2-Methylmaleate + H2O (R03896, EC 4.2.1.35). Catalysed by 3-isopropylmalate/(R)-2-methylmalate dehydratase large subunit: leuC; 3-isopropylmalate/(R)-2-methylmalate dehydratase small subunit: leuD.
Step 3: 2-Methylmaleate => D-erythro-3-Methylmalate. 2-Methylmaleate + H2O <=> D-erythro-3-Methylmalate (R03898, EC 4.2.1.35). Catalysed by 3-isopropylmalate/(R)-2-methylmalate dehydratase large subunit: leuC; 3-isopropylmalate/(R)-2-methylmalate dehydratase small subunit: leuD.
Step 4: D-erythro-3-Methylmalate => 2-Oxobutanoate. 2-Oxobutanoate + CO2 + NADH + H+ <=> D-erythro-3-Methylmalate + NAD+ (R00994, EC 1.1.1.85). Catalysed by 3-isopropylmalate dehydrogenase: leuB, J4P68_0031110.

## Further reactions
- L-Aspartate => 4-Phospho-L-aspartate. ATP + L-Aspartate <=> ADP + 4-Phospho-L-aspartate (R00480, EC 2.7.2.4). Catalysed by aspartate kinase: J4P68_0000985, J4P68_0021115.
- 4-Phospho-L-aspartate => L-Aspartate 4-semialdehyde. L-Aspartate 4-semialdehyde + Orthophosphate + NADP+ <=> 4-Phospho-L-aspartate + NADPH + H+ (R02291, EC 1.2.1.11). Catalysed by aspartate-semialdehyde dehydrogenase: J4P68_0018500, J4P68_0038965.
- Links 2-Oxoglutarate + L-Phenylalanine and L-Glutamate + Phenylpyruvate. L-Phenylalanine + 2-Oxoglutarate <=> Phenylpyruvate + L-Glutamate (R00694, EC 2.6.1.1). Catalysed by aspartate aminotransferase: J4P68_0014805, J4P68_0026800.
- Links 2-Oxoglutarate + L-Tyrosine and L-Glutamate + 3-(4-Hydroxyphenyl)pyruvate. L-Tyrosine + 2-Oxoglutarate <=> 3-(4-Hydroxyphenyl)pyruvate + L-Glutamate (R00734, EC 2.6.1.1). Catalysed by aspartate aminotransferase: J4P68_0014805, J4P68_0026800.
- 2-Oxoglutarate => Succinyl-CoA. 2 Reduced ferredoxin + Succinyl-CoA + CO2 + 2 H+ <=> 2 Oxidized ferredoxin + 2-Oxoglutarate + CoA (R01197, EC 1.2.7.11, 1.2.7.3). Catalysed by 2-oxoglutarate/2-oxoacid ferredoxin oxidoreductase subunit alpha: J4P68_0009395; 2-oxoglutarate/2-oxoacid ferredoxin oxidoreductase subunit beta: J4P68_0009400.
- 2-Oxoglutarate => Succinyl-CoA. 2-Oxoglutarate + CoA + NAD+ <=> Succinyl-CoA + CO2 + NADH + H+ (R08549, EC 1.2.1.105). Catalysed by 2-oxoglutarate dehydrogenase E1 component: J4P68_0018230; dihydrolipoyl dehydrogenase: lpdA (J4P68_0000540), lpdA (J4P68_0018215); 2-oxoglutarate dehydrogenase E2 component (dihydrolipoamide succinyltransferase): odhB (J4P68_0018225).
- 2-Oxoadipate => Glutaryl-CoA. 2-Oxoadipate + CoA + NAD+ <=> Glutaryl-CoA + CO2 + NADH + H+ (R01933, EC 1.2.1.-). Catalysed by dihydrolipoyl dehydrogenase: lpdA; 2-oxoglutarate dehydrogenase E2 component (dihydrolipoamide succinyltransferase): odhB.
- 2-Oxoadipate <=> L-2-Aminoadipate. L-2-Aminoadipate + 2-Oxoglutarate <=> 2-Oxoadipate + L-Glutamate (R01939, EC 2.6.1.39). Catalysed by 2-aminoadipate transaminase: J4P68_0030050.
- Pyruvate => Acetyl-CoA. Pyruvate + CoA + NAD+ <=> Acetyl-CoA + CO2 + NADH + H+ (R00209, EC 1.2.1.104). Catalysed by pyruvate dehydrogenase E1 component subunit alpha: pdhA (J4P68_0000570); pyruvate dehydrogenase E1 component subunit beta: J4P68_0000565; pyruvate dehydrogenase E1 component: J4P68_0031280; dihydrolipoyl dehydrogenase: lpdA; pyruvate dehydrogenase E2 component (dihydrolipoyllysine-residue acetyltransferase): J4P68_0000555.
- Pyruvate => Acetyl-CoA. 2 Reduced ferredoxin + Acetyl-CoA + CO2 + 2 H+ <=> 2 Oxidized ferredoxin + Pyruvate + CoA (R01196, EC 1.2.7.11). Catalysed by 2-oxoglutarate/2-oxoacid ferredoxin oxidoreductase subunit alpha: J4P68_0009395; 2-oxoglutarate/2-oxoacid ferredoxin oxidoreductase subunit beta: J4P68_0009400.
- 3-Methyl-2-oxobutanoic acid => 2-Methylpropanoyl-CoA. 3-Methyl-2-oxobutanoic acid + CoA + NAD+ <=> 2-Methylpropanoyl-CoA + CO2 + NADH + H+ (R01210, EC 1.2.1.25). Catalysed by 2-oxoisovalerate dehydrogenase E1 component subunit alpha: pdhA (J4P68_0004810); 2-oxoisovalerate dehydrogenase E1 component subunit beta: J4P68_0004805; dihydrolipoyl dehydrogenase: lpdA; 2-oxoisovalerate dehydrogenase E2 component (dihydrolipoyl transacylase): J4P68_0004800.
- 2-Oxobutanoate <=> (S)-2-Aminobutanoate. (S)-2-Aminobutanoate + 2-Oxoglutarate <=> 2-Oxobutanoate + L-Glutamate (R10991, EC 2.6.1.42). Catalysed by branched-chain amino acid aminotransferase: J4P68_0011800.
- (S)-3-Methyl-2-oxopentanoic acid => (S)-2-Methylbutanoyl-CoA. (S)-3-Methyl-2-oxopentanoic acid + CoA + NAD+ <=> (S)-2-Methylbutanoyl-CoA + CO2 + NADH + H+ (R03171, EC 1.2.1.25). Catalysed by 2-oxoisovalerate dehydrogenase E1 component subunit alpha: pdhA; 2-oxoisovalerate dehydrogenase E1 component subunit beta: J4P68_0004805; dihydrolipoyl dehydrogenase: lpdA; 2-oxoisovalerate dehydrogenase E2 component (dihydrolipoyl transacylase): J4P68_0004800.
- Oxaloacetate <=> L-Aspartate. L-Aspartate + 2-Oxoglutarate <=> Oxaloacetate + L-Glutamate (R00355, EC 2.6.1.1). Catalysed by aspartate aminotransferase: J4P68_0014805, J4P68_0026800.
- alpha-Isopropylmalate => (2R,3S)-3-Isopropylmalate. (2R,3S)-3-Isopropylmalate <=> alpha-Isopropylmalate (R10170, EC 4.2.1.33). Catalysed by 3-isopropylmalate/(R)-2-methylmalate dehydratase large subunit: leuC; 3-isopropylmalate/(R)-2-methylmalate dehydratase small subunit: leuD.
- (2R,3S)-3-Isopropylmalate => 4-Methyl-2-oxopentanoate. (2R,3S)-3-Isopropylmalate + NAD+ <=> 4-Methyl-2-oxopentanoate + CO2 + NADH + H+ (R10052, EC 1.1.1.85). Catalysed by 3-isopropylmalate dehydrogenase: leuB, J4P68_0031110.
- 4-Methyl-2-oxopentanoate <=> L-Leucine. L-Leucine + 2-Oxoglutarate <=> 4-Methyl-2-oxopentanoate + L-Glutamate (R01090, EC 2.6.1.42). Catalysed by branched-chain amino acid aminotransferase: J4P68_0011800.
- 4-Methyl-2-oxopentanoate => 3-Methylbutanoyl-CoA. 4-Methyl-2-oxopentanoate + CoA + NAD+ <=> 3-Methylbutanoyl-CoA + CO2 + NADH + H+ (R01651, EC 1.2.1.25). Catalysed by 2-oxoisovalerate dehydrogenase E1 component subunit alpha: pdhA; 2-oxoisovalerate dehydrogenase E1 component subunit beta: J4P68_0004805; dihydrolipoyl dehydrogenase: lpdA; 2-oxoisovalerate dehydrogenase E2 component (dihydrolipoyl transacylase): J4P68_0004800.
- L-Alanine <=> Pyruvate. L-Alanine + Glyoxylate <=> Pyruvate + Glycine (R00369, EC 2.6.1.44, 2.6.1.-). Catalysed by alanine-glyoxylate transaminase / serine-glyoxylate transaminase / serine-pyruvate transaminase: J4P68_0006945, J4P68_0006960, J4P68_0017795; 2-aminoadipate transaminase: J4P68_0030050.
- 2-(2'-Methylthio)ethylmalic acid <=> 3-(2'-Methylthio)ethylmalic acid (R08620, EC 4.2.1.170). Catalysed by 3-isopropylmalate/(R)-2-methylmalate dehydratase large subunit: leuC.
- Links 2-Oxo-5-methylthiopentanoic acid and Homomethionine. 2-Oxo-5-methylthiopentanoic acid + L-Amino acid <=> Homomethionine + 2-Oxo acid (R08622, EC 2.6.1.-). Catalysed by branched-chain amino acid aminotransferase: J4P68_0011800.
- 2-(3'-Methylthio)propylmalic acid <=> 3-(3'-Methylthio)propylmalic acid (R08624, EC 4.2.1.170). Catalysed by 3-isopropylmalate/(R)-2-methylmalate dehydratase large subunit: leuC.
- Links 2-Oxo-6-methylthiohexanoic acid and Dihomomethionine. 2-Oxo-6-methylthiohexanoic acid + L-Amino acid <=> Dihomomethionine + 2-Oxo acid (R08626, EC 2.6.1.-). Catalysed by branched-chain amino acid aminotransferase: J4P68_0011800.
- 2-(4'-Methylthio)butylmalic acid <=> 3-(4'-Methylthio)butylmalic acid (R08628, EC 4.2.1.170). Catalysed by 3-isopropylmalate/(R)-2-methylmalate dehydratase large subunit: leuC.
- 2-(5'-Methylthio)pentylmalic acid <=> 3-(5'-Methylthio)pentylmalic acid (R08634, EC 4.2.1.170). Catalysed by 3-isopropylmalate/(R)-2-methylmalate dehydratase large subunit: leuC.
- 2-(6'-Methylthio)hexylmalic acid <=> 3-(6'-Methylthio)hexylmalic acid (R08641, EC 4.2.1.170). Catalysed by 3-isopropylmalate/(R)-2-methylmalate dehydratase large subunit: leuC.
- 2-(7'-Methylthio)heptylmalic acid <=> 3-(7'-Methylthio)heptylmalic acid (R08645, EC 4.2.1.170). Catalysed by 3-isopropylmalate/(R)-2-methylmalate dehydratase large subunit: leuC.

The pathway described above: 2-Oxocarboxylic acid metabolism - Bradyrhizobium quebecense
KEGG pathway bqb01210
Class: Pathway map

## Modules complete in this genome
- Valine/isoleucine biosynthesis, pyruvate => valine / 2-oxobutanoate => isoleucine (M00019)
- Ornithine biosynthesis, glutamate => ornithine (M00028)
- Citrate cycle, first carbon oxidation, oxaloacetate => 2-oxoglutarate (M00010)
- Citrate cycle, second carbon oxidation, 2-oxoglutarate => oxaloacetate (M00011)
- Leucine biosynthesis, 2-oxoisovalerate => 2-oxoisocaproate (M00432)
- Pyruvate oxidation, pyruvate => acetyl-CoA (M00307)
